Pathway: Bacterial secretion system - Rhizobium sp. SRDI969
KEGG pathway rhis03070
Organism: Rhizobium sp. SRDI969 (Prokaryotes > Bacteria > Alphaproteobacteria > Rhizobium)
The steps and any description are KEGG's general ones. This genome's genes are matched to them by orthology.
Only part of this genome's gene assignments is listed here.
Class: Environmental Information Processing > Membrane transport

## Genes
- secE (N2A41_07650): preprotein translocase subunit SecE [K03073]
- secG (N2A41_10435): preprotein translocase subunit SecG [K03075]
- secY (N2A41_07820): preprotein translocase subunit SecY [K03076]
- ftsY (N2A41_21290): fused signal recognition particle receptor [K03110]
- tatB (N2A41_08640): sec-independent protein translocase protein TatB [K03117]
- tatC (N2A41_08645): sec-independent protein translocase protein TatC [K03118]
- yajC (N2A41_08675): preprotein translocase subunit YajC [K03210]
- yidC (N2A41_00410): YidC/Oxa1 family membrane protein insertase [K03217]
- N2A41_28220: peptidase domain-containing ABC transporter [K11004]
- secD (N2A41_01525): SecD/SecF fusion protein [K12257]
- secDF (N2A41_08680): SecD/SecF fusion protein [K12257]
